Tryptophan metabolism in Staphylococcus aureus subsp. aureus USA300_FPR3757
Subsystem of AGORA 1.03 Staphylococcus aureus subsp. aureus USA300_FPR3757, a genome-scale metabolic model of Staphylococcus aureus subsp. aureus USA300_FPR3757. It holds 9 reactions and 10 genes.

1. Acetyl Coenzyme A C-Acetyltransferase (ACACT1r), EC 2.3.1.9
   2 Acetyl-CoA ⇌ Acetoacetyl-CoA + CoA  (cytosol)
   Genes: (g.1556.peg.2612 or g.1556.peg.2437 or g.1556.peg.2058) or (g.1556.peg.2612 or g.1556.peg.2058)

2. anthranilate synthase (ANS), EC 4.1.3.27
   chorismate + L-glutamine → anthranilate + L-glutamate(1-) + H+ + pyruvate  (cytosol)
   Genes: 451515.3.peg.1383 or 451515.3.peg.1384

3. anthranilate phosphoribosyltransferase (ANPRT), EC 2.4.2.18
   anthranilate + 5-Phospho-alpha-D-ribose 1-diphosphate → Diphosphate + N-(5-Phospho-D-ribosyl)anthranilate  (cytosol)
   Genes: 451515.3.peg.1385

4. phosphoribosylanthranilate isomerase (PRAI), EC 5.3.1.24
   N-(5-Phospho-D-ribosyl)anthranilate ⇌ 1-(2-Carboxyphenylamino)-1-deoxy-D-ribulose 5-phosphate  (cytosol)
   Genes: 451515.3.peg.1387

5. indole-3-glycerol-phosphate synthase (IGPS), EC 4.1.1.48
   1-(2-Carboxyphenylamino)-1-deoxy-D-ribulose 5-phosphate + H+ → C-(3-Indolyl)-glycerol 3-phosphate + CO2 + H2O  (cytosol)
   Genes: 451515.3.peg.1386

6. tryptophan synthase (indoleglycerol phosphate) (TRPS1), EC 4.2.1.20
   C-(3-Indolyl)-glycerol 3-phosphate + L-serine → Glyceraldehyde 3-phosphate + H2O + L-tryptophan  (cytosol)
   Genes: 451515.3.peg.1388 or 451515.3.peg.1389

7. tryptophan synthase (indoleglycerol phosphate) (TRPS3), EC 4.1.2.8, 4.2.1.20
   C-(3-Indolyl)-glycerol 3-phosphate → Glyceraldehyde 3-phosphate + Indole  (cytosol)
   Genes: 451515.3.peg.1388 or 451515.3.peg.1389

8. tryptophan synthase (indole) (TRPS2), EC 4.2.1.122, 4.2.1.20
   Indole + L-serine → H2O + L-tryptophan  (cytosol)
   Genes: 451515.3.peg.1388 or 451515.3.peg.1389

9. anthranilate synthase 2 (ANS2), EC 4.1.3.27
   chorismate + Ammonium → anthranilate + H2O + H+ + pyruvate  (cytosol)
   Genes: 451515.3.peg.1383 or 451515.3.peg.1384

Genes: g.1556.peg.2612, g.1556.peg.2437, g.1556.peg.2058, 451515.3.peg.1385, 451515.3.peg.1383, 451515.3.peg.1384, 451515.3.peg.1386, 451515.3.peg.1387, 451515.3.peg.1388, 451515.3.peg.1389